# Biosynthesis of secondary metabolites - Citrobacter amalonaticus FDAARGOS_165 (part 2 of 3)
KEGG pathway caf01110
Organism: Citrobacter amalonaticus FDAARGOS_165 (Prokaryotes > Bacteria > Enterobacteria > Citrobacter)
Genes are placed on KEGG's reference pathway by orthology. The organism may not use every step.
Only part of this genome's gene assignments is listed here.

[Leucine biosynthesis, 2-oxoisovalerate => 2-oxoisocaproate (module M00432, complete in this genome)]
Step 3: (2R,3S)-3-Isopropylmalate => 4-Methyl-2-oxopentanoate. (2R,3S)-3-Isopropylmalate + NAD+ <=> (2S)-2-Isopropyl-3-oxosuccinate + NADH + H+ (R04426, EC 1.1.1.85). Catalysed by 3-isopropylmalate dehydrogenase: leuB (AL524_22085). Then: 4-Methyl-2-oxopentanoate + CO2 <=> (2S)-2-Isopropyl-3-oxosuccinate (R01652). Non-enzymatic.

[Phenylalanine biosynthesis, chorismate => phenylpyruvate => phenylalanine (module M00024, complete in this genome)]
Step 1: Chorismate <=> Prephenate (R01715, EC 5.4.99.5). Catalysed by chorismate mutase / prephenate dehydratase: AL524_08815; chorismate mutase / prephenate dehydrogenase: tyrA (AL524_08810).
Step 2: Prephenate <=> Phenylpyruvate. Prephenate <=> Phenylpyruvate + H2O + CO2 (R01373, EC 4.2.1.51). Catalysed by chorismate mutase / prephenate dehydratase: AL524_08815.
Step 3: Phenylpyruvate <=> L-Phenylalanine. L-Phenylalanine + 2-Oxoglutarate <=> Phenylpyruvate + L-Glutamate (R00694, EC 2.6.1.1, 2.6.1.57, 2.6.1.9). Catalysed by aspartate aminotransferase: AL524_17955; histidinol-phosphate aminotransferase: AL524_11810; aromatic-amino-acid transaminase: AL524_05140.

[Cysteine biosynthesis, serine => cysteine (module M00021, complete in this genome)]
Step 1: L-Serine <=> O-Acetyl-L-serine. L-Serine + Acetyl-CoA <=> O-Acetyl-L-serine + CoA (R00586, EC 2.3.1.30). Catalysed by serine O-acetyltransferase: AL524_02265.
Step 2: O-Acetyl-L-serine + Hydrogen sulfide <=> L-Cysteine. O-Acetyl-L-serine + Hydrogen sulfide <=> L-Cysteine + Acetate (R00897, EC 2.5.1.47). Catalysed by cysteine synthase: cysK (AL524_09985), AL524_20670.

[C10-C20 isoprenoid biosynthesis, bacteria (module M00364, complete in this genome)]
Step 1: Dimethylallyl diphosphate + Isopentenyl diphosphate <=> Geranyl diphosphate. Dimethylallyl diphosphate + Isopentenyl diphosphate <=> Diphosphate + Geranyl diphosphate (R01658, EC 2.5.1.1). Catalysed by farnesyl diphosphate synthase: AL524_20820.
Step 2: Geranyl diphosphate + Isopentenyl diphosphate <=> trans,trans-Farnesyl diphosphate. Geranyl diphosphate + Isopentenyl diphosphate <=> Diphosphate + trans,trans-Farnesyl diphosphate (R02003, EC 2.5.1.10). Catalysed by farnesyl diphosphate synthase: AL524_20820.
Step 3: trans,trans-Farnesyl diphosphate + Isopentenyl diphosphate <=> Geranylgeranyl diphosphate. Reaction R02061.

[Ubiquinone biosynthesis, O2-independent, prokaryotes, chorismate (+ polyprenyl-PP) => ubiquinol (module M00989, partly present)]
Step 1: Chorismate <=> 4-Hydroxybenzoate. Reaction R01302 (AL524_05070), as in step 1 of module M00117.
Step 2: 4-Hydroxybenzoate + all-trans-Polyprenyl diphosphate <=> 4-Hydroxy-3-polyprenylbenzoate. Reaction R05000 (ubiA), as in step 2 of module M00117.
Step 3: 4-Hydroxy-3-polyprenylbenzoate <=> 2-Polyprenylphenol. Reaction R04985 (AL524_03665, AL524_08075, AL524_10560), as in step 3 of module M00117.
Step 4: 2-Polyprenylphenol <=> 2-Polyprenyl-6-hydroxyphenol. 2-Polyprenylphenol + Prephenate + Acceptor <=> 2-Polyprenyl-6-hydroxyphenol + Phenylpyruvate + CO2 + Reduced acceptor (R13439, EC 1.97.1.15). Catalysed by 2-(all-trans-polyprenyl)phenol 6-hydroxylase (prephenate) UbiU: AL524_23800; 2-(all-trans-polyprenyl)phenol 6-hydroxylase (prephenate) UbiV: AL524_23805.
Step 5: 2-Polyprenyl-6-hydroxyphenol <=> 2-Polyprenyl-6-methoxyphenol. Reaction R08769 (AL524_10925), as in step 5 of module M00117.
Step 6: 2-Polyprenyl-6-methoxyphenol <=> 2-Methoxy-6-all-trans-polyprenyl-1,4-benzoquinol. 2-Polyprenyl-6-methoxyphenol + Prephenate + Acceptor <=> 2-Methoxy-6-all-trans-polyprenyl-1,4-benzoquinol + Phenylpyruvate + CO2 + Reduced acceptor (R13440, EC 1.97.1.15). Catalysed by 2-(all-trans-polyprenyl)phenol 6-hydroxylase (prephenate) UbiU: AL524_23800; 2-(all-trans-polyprenyl)phenol 6-hydroxylase (prephenate) UbiV: AL524_23805.
Step 7: 2-Methoxy-6-all-trans-polyprenyl-1,4-benzoquinol <=> 5-Methoxy-2-methyl-3-(all-trans-polyprenyl)benzene-1,4-diol. Reaction R09737 (AL524_03625), as in step 7 of module M00117.
Step 8: 5-Methoxy-2-methyl-3-(all-trans-polyprenyl)benzene-1,4-diol <=> 3-Demethylubiquinol. 5-Methoxy-2-methyl-3-(all-trans-polyprenyl)benzene-1,4-diol + Prephenate + Acceptor <=> 3-Demethylubiquinol + Phenylpyruvate + CO2 + Reduced acceptor (R13441, EC 1.97.1.15). Catalysed by 2-(all-trans-polyprenyl)phenol 6-hydroxylase (prephenate) UbiU: AL524_23800; 2-(all-trans-polyprenyl)phenol 6-hydroxylase (prephenate) UbiV: AL524_23805.
Step 9: 3-Demethylubiquinol <=> Ubiquinol. Reaction R12657 (AL524_10925), as in step 9 of module M00117.

[Lysine biosynthesis, DAP aminotransferase pathway, aspartate => lysine (module M00527, partly present)]
Step 1: L-Aspartate <=> 4-Phospho-L-aspartate. Reaction R00480 (AL524_04995, AL524_22500, metL), as in step 1 of module M00018.
Step 2: 4-Phospho-L-aspartate <=> L-Aspartate 4-semialdehyde. Reaction R02291 (asd), as in step 2 of module M00018.
Step 3: L-Aspartate 4-semialdehyde <=> (2S,4S)-4-Hydroxy-2,3,4,5-tetrahydrodipicolinate. L-Aspartate 4-semialdehyde + Pyruvate <=> (2S,4S)-4-Hydroxy-2,3,4,5-tetrahydrodipicolinate + H2O (R10147, EC 4.3.3.7). Catalysed by 4-hydroxy-tetrahydrodipicolinate synthase: AL524_09715.
Step 4: (2S,4S)-4-Hydroxy-2,3,4,5-tetrahydrodipicolinate <=> 2,3,4,5-Tetrahydrodipicolinate. 2,3,4,5-Tetrahydrodipicolinate + NAD+ + H2O <=> (2S,4S)-4-Hydroxy-2,3,4,5-tetrahydrodipicolinate + NADH + H+ (R04198, EC 1.17.1.8). Catalysed by 4-hydroxy-tetrahydrodipicolinate reductase: AL524_22295. Alternatively: 2,3,4,5-Tetrahydrodipicolinate + NADP+ + H2O <=> (2S,4S)-4-Hydroxy-2,3,4,5-tetrahydrodipicolinate + NADPH + H+ (R04199, EC 1.17.1.8). Catalysed by 4-hydroxy-tetrahydrodipicolinate reductase: AL524_22295.
Step 5: 2,3,4,5-Tetrahydrodipicolinate <=> LL-2,6-Diaminoheptanedioate. Reaction R07613.
Step 6: LL-2,6-Diaminoheptanedioate <=> meso-2,6-Diaminoheptanedioate (R02735, EC 5.1.1.7). Catalysed by diaminopimelate epimerase: AL524_03525.
Step 7: meso-2,6-Diaminoheptanedioate <=> L-Lysine. meso-2,6-Diaminoheptanedioate <=> L-Lysine + CO2 (R00451, EC 4.1.1.20). Catalysed by diaminopimelate decarboxylase: AL524_07590.

[Ornithine-ammonia cycle (module M00978, partly present)]
Step 1: Ammonia <=> L-Glutamine. ATP + L-Glutamate + Ammonia <=> ADP + Orthophosphate + L-Glutamine (R00253, EC 6.3.1.2). Catalysed by glutamine synthetase: glnA (AL524_03790).
Step 2: L-Glutamine <=> Carbamoyl phosphate. 2 ATP + L-Glutamine + HCO3- + H2O <=> 2 ADP + Orthophosphate + L-Glutamate + Carbamoyl phosphate (R00575, EC 6.3.5.5). Catalysed by carbamoyl-phosphate synthase large subunit: carB (AL524_22285); carbamoyl-phosphate synthase small subunit: AL524_22290.
Step 3: Carbamoyl phosphate <=> L-Citrulline. Carbamoyl phosphate + L-Ornithine <=> Orthophosphate + L-Citrulline (R01398, EC 2.1.3.3). Catalysed by ornithine carbamoyltransferase: argF (AL524_06280), argF (AL524_06310).
Step 4: L-Citrulline <=> N-(L-Arginino)succinate. ATP + L-Citrulline + L-Aspartate <=> AMP + Diphosphate + N-(L-Arginino)succinate (R01954, EC 6.3.4.5). Catalysed by argininosuccinate synthase: AL524_23870.
Step 5: N-(L-Arginino)succinate <=> L-Arginine. N-(L-Arginino)succinate <=> Fumarate + L-Arginine (R01086, EC 4.3.2.1). Catalysed by argininosuccinate lyase: AL524_04535.
Step 6: L-Arginine <=> CO2 + Ammonia. Reaction R13308.

[Trehalose biosynthesis, D-glucose-1P => trehalose (module M00565, partly present)]
Step 1: D-Glucose 1-phosphate <=> ADP-glucose. ATP + D-Glucose 1-phosphate <=> Diphosphate + ADP-glucose (R00948, EC 2.7.7.27). Catalysed by glucose-1-phosphate adenylyltransferase: glgC (AL524_01310).
Step 2: ADP-glucose <=> Amylose. ADP-glucose + Amylose <=> ADP + Amylose (R02421, EC 2.4.1.21). Catalysed by starch synthase: AL524_01305.
Step 3: Amylose <=> Starch (R02110, EC 2.4.1.18). Catalysed by 1,4-alpha-glucan branching enzyme: AL524_01320.
Step 4: Starch <=> Maltodextrin. Reaction R11261.
Step 5: Maltodextrin <=> 1-alpha-D-[(1->4)-alpha-D-Glucosyl](n-1)-alpha-D-glucopyranoside. Reaction R01824.
Step 6: 1-alpha-D-[(1->4)-alpha-D-Glucosyl](n-1)-alpha-D-glucopyranoside <=> alpha,alpha-Trehalose. Reaction R11256.

[dTDP-L-Rha biosynthesis, Glc-1P => dTDP-L-Rha (module M00793, partly present)]
Step 1: D-Glucose 1-phosphate <=> dTDP-glucose. dTTP + D-Glucose 1-phosphate <=> Diphosphate + dTDP-glucose (R02328, EC 2.7.7.24). Catalysed by glucose-1-phosphate thymidylyltransferase: rfbA (AL524_03430).
Step 2: dTDP-glucose <=> dTDP-4-oxo-6-deoxy-D-glucose. dTDP-glucose <=> dTDP-4-oxo-6-deoxy-D-glucose + H2O (R06513, EC 4.2.1.46). Catalysed by dTDP-glucose 4,6-dehydratase: AL524_03425.
Step 3: dTDP-4-oxo-6-deoxy-D-glucose <=> dTDP-4-dehydro-beta-L-rhamnose. Reaction R06514.
Step 4: dTDP-4-dehydro-beta-L-rhamnose <=> dTDP-L-rhamnose. Reaction R02777.

[Further reactions]
3-Oxo-OPC8-CoA <=> OPC6-CoA. OPC6-CoA + Acetyl-CoA <=> CoA + 3-Oxo-OPC8-CoA (R07891, EC 2.3.1.16). Catalysed by acetyl-CoA acyltransferase: fadA (AL524_03675), fadI (AL524_10330).
3-Oxo-OPC6-CoA <=> OPC4-CoA. OPC4-CoA + Acetyl-CoA <=> CoA + 3-Oxo-OPC6-CoA (R07895, EC 2.3.1.16). Catalysed by acetyl-CoA acyltransferase: fadA, fadI.
3-Oxo-OPC4-CoA <=> (+)-7-Isojasmonic acid CoA. (+)-7-Isojasmonic acid CoA + Acetyl-CoA <=> CoA + 3-Oxo-OPC4-CoA (R07899, EC 2.3.1.16). Catalysed by acetyl-CoA acyltransferase: fadA, fadI.
Acetyl-CoA <=> Acetoacetyl-CoA. 2 Acetyl-CoA <=> CoA + Acetoacetyl-CoA (R00238, EC 2.3.1.16, 2.3.1.9). Catalysed by acetyl-CoA C-acetyltransferase: AL524_01255, AL524_07560, AL524_10960; acetyl-CoA acyltransferase: fadA, fadI.
trans-Anhydromevalonate 5-phosphate <=> Isopentenyl phosphate. trans-Anhydromevalonate 5-phosphate <=> Isopentenyl phosphate + CO2 (R12895, EC 4.1.1.126). Catalysed by flavin prenyltransferase: AL524_08075, AL524_10560.
2-Phosphoglycolate <=> Glycolate. 2-Phosphoglycolate + H2O <=> Glycolate + Orthophosphate (R01334, EC 3.1.3.18). Catalysed by phosphoglycolate phosphatase: AL524_01050.
Hydrogen peroxide <=> Oxygen. 2 Hydrogen peroxide <=> Oxygen + 2 H2O (R00009, EC 1.11.1.6). Catalysed by catalase: AL524_16325.
Glycine <=> L-Serine. 5,10-Methylenetetrahydrofolate + Glycine + H2O <=> Tetrahydrofolate + L-Serine (R00945, EC 2.1.2.1). Catalysed by glycine hydroxymethyltransferase: AL524_09390.
Hydroxypyruvate <=> D-Glycerate. D-Glycerate + NAD+ <=> Hydroxypyruvate + NADH + H+ (R01388, EC 1.1.1.81). Catalysed by glyoxylate/hydroxypyruvate/2-ketogluconate reductase: AL524_02040; glyoxylate/hydroxypyruvate reductase: AL524_17180.
Hydroxypyruvate <=> D-Glycerate. D-Glycerate + NADP+ <=> Hydroxypyruvate + NADPH + H+ (R01392, EC 1.1.1.79, 1.1.1.81). Catalysed by glyoxylate/hydroxypyruvate/2-ketogluconate reductase: AL524_02040; glyoxylate/hydroxypyruvate reductase: AL524_17180.
Glycine <=> Ammonia. Glycine + Tetrahydrofolate + NAD+ <=> 5,10-Methylenetetrahydrofolate + Ammonia + CO2 + NADH + H+ (R01221, EC 1.4.1.27). Catalysed by glycine cleavage system P protein (glycine dehydrogenase): AL524_07015; dihydrolipoyl dehydrogenase: lpdA (AL524_21880); glycine cleavage system T protein (aminomethyltransferase): gcvT (AL524_07005); glycine cleavage system H protein: gcvH (AL524_07010).
D-Fructose 6-phosphate <=> D-Mannose 6-phosphate. D-Mannose 6-phosphate <=> D-Fructose 6-phosphate (R00772, EC 5.3.1.8). Catalysed by mannose-6-phosphate isomerase: AL524_15685.
D-Mannose 6-phosphate <=> D-Mannose 1-phosphate (R01818, EC 5.4.2.8). Catalysed by phosphomannomutase: AL524_11685.
D-Mannose 1-phosphate <=> GDP-mannose. GTP + D-Mannose 1-phosphate <=> Diphosphate + GDP-mannose (R00885, EC 2.7.7.13). Catalysed by mannose-1-phosphate guanylyltransferase: AL524_11680.
Anthraniloyl-CoA <=> 2-Methylquinolin-4-ol. Anthraniloyl-CoA + 2 Malonyl-CoA <=> 2-Methylquinolin-4-ol + 3 CO2 + 3 CoA (R12049, EC 2.3.1.-). Catalysed by acyl carrier protein: AL524_01535, AL524_17400.
Indoleglycerol phosphate <=> Indole. Indoleglycerol phosphate <=> Indole + D-Glyceraldehyde 3-phosphate (R02340, EC 4.2.1.20). Catalysed by tryptophan synthase alpha chain: AL524_14155; tryptophan synthase beta chain: trpB.
L-Methionine <=> S-Adenosyl-L-methionine. Orthophosphate + Diphosphate + S-Adenosyl-L-methionine <=> ATP + L-Methionine + H2O (R00177, EC 2.5.1.6). Catalysed by S-adenosylmethionine synthetase: metK (AL524_22680).
Prephenate <=> L-Arogenate. Oxaloacetate + L-Arogenate <=> L-Aspartate + Prephenate (R01731, EC 2.6.1.57). Catalysed by aromatic-amino-acid transaminase: AL524_05140.
L-Ornithine <=> D-Ornithine (R00672, EC 5.1.1.12). Catalysed by ornithine racemase: AL524_06275.
L-Arogenate <=> L-Phenylalanine. L-Arogenate <=> L-Phenylalanine + H2O + CO2 (R00691, EC 4.2.1.51). Catalysed by chorismate mutase / prephenate dehydratase: AL524_08815.
L-Lysine <=> Cadaverine. L-Lysine <=> Cadaverine + CO2 (R00462, EC 4.1.1.18). Catalysed by lysine decarboxylase: ldcC (AL524_21535).
L-Glutamate + L-Cysteine => gamma-L-Glutamyl-L-cysteine. ATP + L-Glutamate + L-Cysteine <=> ADP + Orthophosphate + gamma-L-Glutamyl-L-cysteine (R00894, EC 6.3.2.2). Catalysed by glutamate---cysteine ligase: gshA (AL524_08440).
trans,trans-Farnesyl diphosphate <=> di-trans,poly-cis-Undecaprenyl diphosphate. trans,trans-Farnesyl diphosphate + 8 Isopentenyl diphosphate <=> di-trans,poly-cis-Undecaprenyl diphosphate + 8 Diphosphate (R06447, EC 2.5.1.31). Catalysed by undecaprenyl diphosphate synthase: AL524_21595.
trans,trans-Farnesyl diphosphate <=> all-trans-Octaprenyl diphosphate. trans,trans-Farnesyl diphosphate + 5 Isopentenyl diphosphate <=> all-trans-Octaprenyl diphosphate + 5 Diphosphate (R09248, EC 2.5.1.90). Catalysed by octaprenyl-diphosphate synthase: AL524_23945.
Acyl-carrier protein + Malonyl-CoA <=> Malonyl-[acyl-carrier protein]. Malonyl-CoA + Acyl-carrier protein <=> CoA + Malonyl-[acyl-carrier protein] (R01626, EC 2.3.1.39). Catalysed by [acyl-carrier-protein] S-malonyltransferase: fabD (AL524_16890).
Acetyl-CoA <=> Malonyl-CoA. ATP + Acetyl-CoA + HCO3- <=> ADP + Orthophosphate + Malonyl-CoA (R00742, EC 6.4.1.2). Catalysed by acetyl-CoA carboxylase, biotin carboxylase subunit: accC (AL524_00545); acetyl-CoA carboxylase carboxyl transferase subunit alpha: AL524_21540; acetyl-CoA carboxylase carboxyl transferase subunit beta: AL524_10535; acetyl-CoA carboxylase biotin carboxyl carrier protein: AL524_00540.
Acetate <=> Acetyl-CoA. ATP + Acetate + CoA <=> AMP + Diphosphate + Acetyl-CoA (R00235, EC 6.2.1.1). Catalysed by acetyl-CoA synthetase: acs (AL524_05250).
Propanoyl-CoA + Acetyl-CoA <=> 2-Methylacetoacetyl-CoA. Propanoyl-CoA + Acetyl-CoA <=> CoA + 2-Methylacetoacetyl-CoA (R00927, EC 2.3.1.16). Catalysed by acetyl-CoA acyltransferase: fadA, fadI.
cis-beta-D-Glucosyl-2-hydroxycinnamate <=> cis-2-Hydroxycinnamate. cis-beta-D-Glucosyl-2-hydroxycinnamate + H2O <=> cis-2-Hydroxycinnamate + D-Glucose (R04998, EC 3.2.1.21). Catalysed by beta-glucosidase: AL524_11430.
Acetaldehyde <=> Acetate. Acetaldehyde + NADP+ + H2O <=> Acetate + NADPH + H+ (R00711, EC 1.2.1.-). Catalysed by aldehyde dehydrogenase: AL524_02185.
Malonyl-CoA <=> Dodecanoyl-[acyl-carrier protein]. Malonyl-CoA + Acetyl-CoA <=> Dodecanoyl-[acyl-carrier protein] (R11671). Catalysed by 3-oxoacyl-[acyl-carrier protein] reductase: AL524_01590, AL524_05615, AL524_07260, AL524_16885; enoyl-[acyl-carrier protein] reductase I: fabI (AL524_14290); [acyl-carrier-protein] S-malonyltransferase: fabD.
L-Aspartate <=> Oxaloacetate. L-Aspartate + 2-Oxoglutarate <=> Oxaloacetate + L-Glutamate (R00355, EC 2.6.1.1). Catalysed by aspartate aminotransferase: AL524_17955.
Oxaloacetate <=> Phosphoenolpyruvate. ATP + Oxaloacetate <=> ADP + Phosphoenolpyruvate + CO2 (R00341, EC 4.1.1.49). Catalysed by phosphoenolpyruvate carboxykinase (ATP): pckA (AL524_01130).
Phosphoenolpyruvate + Glycerone <=> Pyruvate + Glycerone phosphate (R01012, EC 2.7.1.121). Catalysed by phosphoenolpyruvate---glycerone phosphotransferase subunit DhaK: AL524_13770.
Pyruvate <=> Phosphoenolpyruvate. ATP + Pyruvate + H2O <=> AMP + Phosphoenolpyruvate + Orthophosphate (R00199, EC 2.7.9.2). Catalysed by pyruvate, water dikinase: AL524_16190.
Pyruvate <=> Phosphoenolpyruvate. ATP + Pyruvate <=> ADP + Phosphoenolpyruvate (R00200, EC 2.7.1.40). Catalysed by pyruvate kinase: pyk (AL524_13315), AL524_16045.
Pyruvate <=> Acetyl-CoA. Pyruvate + CoA + NAD+ <=> Acetyl-CoA + CO2 + NADH + H+ (R00209, EC 1.2.1.104). Catalysed by pyruvate dehydrogenase E1 component: aceE (AL524_21890); dihydrolipoyl dehydrogenase: lpdA; pyruvate dehydrogenase E2 component (dihydrolipoyllysine-residue acetyltransferase): aceF (AL524_21885).
Pyruvate <=> Acetyl-CoA. 2 Reduced ferredoxin + Acetyl-CoA + CO2 + 2 H+ <=> 2 Oxidized ferredoxin + Pyruvate + CoA (R01196, EC 1.2.7.1). Catalysed by pyruvate-ferredoxin/flavodoxin oxidoreductase: nifJ (AL524_14600).
4-Coumarate <=> 4-Hydroxystyrene. 4-Coumarate <=> 4-Hydroxystyrene + CO2 (R02952, EC 4.1.1.102). Catalysed by flavin prenyltransferase: AL524_08075, AL524_10560.
Sinapyl alcohol <=> Syringyl lignin (R03919, EC 1.11.1.21). Catalysed by catalase-peroxidase: katG (AL524_04455).
L-Tyrosine <=> 3-(4-Hydroxyphenyl)pyruvate. L-Tyrosine + 2-Oxoglutarate <=> 3-(4-Hydroxyphenyl)pyruvate + L-Glutamate (R00734, EC 2.6.1.1, 2.6.1.57, 2.6.1.9). Catalysed by aspartate aminotransferase: AL524_17955; histidinol-phosphate aminotransferase: AL524_11810; aromatic-amino-acid transaminase: AL524_05140.
Coniferyl alcohol <=> Guaiacyl lignin (R02596, EC 1.11.1.21). Catalysed by catalase-peroxidase: katG.
4-Coumaryl alcohol <=> p-Hydroxyphenyl lignin (R04007, EC 1.11.1.21). Catalysed by catalase-peroxidase: katG.
Dimethylallyl diphosphate <=> tRNA containing 6-isopentenyladenosine. Dimethylallyl diphosphate + tRNA adenine <=> Diphosphate + tRNA containing 6-isopentenyladenosine (R01122, EC 2.5.1.75). Catalysed by tRNA dimethylallyltransferase: AL524_05875.
Dimethylallyl diphosphate <=> 1-Hydroxy-2-methyl-2-butenyl 4-diphosphate. Dimethylallyl diphosphate + 2 Oxidized ferredoxin + H2O <=> 1-Hydroxy-2-methyl-2-butenyl 4-diphosphate + 2 Reduced ferredoxin + 2 H+ (R08210, EC 1.17.7.4). Catalysed by 4-hydroxy-3-methylbut-2-en-1-yl diphosphate reductase: AL524_22390.
Menaquinone <=> Menaquinol. Menaquinone + H+ + NADH <=> Menaquinol + NAD+ (R02964, EC 1.6.5.2). Catalysed by NAD(P)H dehydrogenase (quinone): AL524_17235; NAD(P)H dehydrogenase (quinone): AL524_06010.
Isochorismate <=> (2S,3S)-2,3-Dihydro-2,3-dihydroxybenzoate. Isochorismate + H2O <=> (2S,3S)-2,3-Dihydro-2,3-dihydroxybenzoate + Pyruvate (R03037, EC 3.3.2.1). Catalysed by bifunctional isochorismate lyase / aryl carrier protein: AL524_19660.
(2S,3S)-2,3-Dihydro-2,3-dihydroxybenzoate <=> 2,3-Dihydroxybenzoate. (2S,3S)-2,3-Dihydro-2,3-dihydroxybenzoate + NAD+ <=> 2,3-Dihydroxybenzoate + NADH + H+ (R01505, EC 1.3.1.28). Catalysed by 2,3-dihydro-2,3-dihydroxybenzoate dehydrogenase: AL524_19655.
2,3-Dihydroxybenzoate <=> Enterochelin. 6 ATP + 3 2,3-Dihydroxybenzoate + 3 L-Serine <=> Enterochelin + 6 AMP + 6 Diphosphate (R07644, EC 6.3.2.14). Catalysed by bifunctional isochorismate lyase / aryl carrier protein: AL524_19660; enterobactin synthetase component D / holo-[acyl-carrier protein] synthase: AL524_19725; 2,3-dihydroxybenzoate---[aryl-carrier protein] ligase: entE (AL524_19665); L-serine---[L-seryl-carrier protein] ligase: entF (AL524_19705).
Phylloquinol <=> Phylloquinone. Phylloquinone + NADH + H+ <=> Phylloquinol + NAD+ (R03816, EC 1.6.5.2). Catalysed by NAD(P)H dehydrogenase (quinone): AL524_17235; NAD(P)H dehydrogenase (quinone): AL524_06010.
Diacetyl <=> (S)-Acetoin. Diacetyl + NADH + H+ <=> (S)-Acetoin + NAD+ (R09078, EC 1.1.1.304). Catalysed by meso-butanediol dehydrogenase / (S,S)-butanediol dehydrogenase / diacetyl reductase: AL524_19770.
L-Valine <=> 3-Methyl-2-oxobutanoic acid. L-Valine + Pyruvate <=> 3-Methyl-2-oxobutanoic acid + L-Alanine (R01215, EC 2.6.1.66). Catalysed by valine--pyruvate aminotransferase: AL524_02135; alanine-synthesizing transaminase: AL524_10670.
2-Oxoglutarate <=> Succinyl-CoA. 2-Oxoglutarate + CoA + NAD+ <=> Succinyl-CoA + CO2 + NADH + H+ (R08549, EC 1.2.1.105). Catalysed by 2-oxoglutarate dehydrogenase E1 component: AL524_19105; dihydrolipoyl dehydrogenase: lpdA; 2-oxoglutarate dehydrogenase E2 component (dihydrolipoamide succinyltransferase): AL524_19100.
L-Glutamate <=> 2-Oxoglutarate. 2 L-Glutamate + NADP+ <=> L-Glutamine + 2-Oxoglutarate + NADPH + H+ (R00114, EC 1.4.1.13). Catalysed by glutamate synthase (NADPH) large chain: AL524_00355; glutamate synthase (NADPH) small chain: AL524_00360.
L-Glutamate <=> L-Glutamyl 5-phosphate. ATP + L-Glutamate <=> ADP + L-Glutamyl 5-phosphate (R00239, EC 2.7.2.11). Catalysed by glutamate 5-kinase: AL524_21300.
L-Glutamate <=> N-Acetyl-L-glutamate. Acetyl-CoA + L-Glutamate <=> CoA + N-Acetyl-L-glutamate (R00259, EC 2.3.1.1). Catalysed by amino-acid N-acetyltransferase: AL524_07695.
N-Acetyl-L-glutamate <=> N-Acetyl-L-glutamate 5-phosphate. ATP + N-Acetyl-L-glutamate <=> ADP + N-Acetyl-L-glutamate 5-phosphate (R02649, EC 2.7.2.8). Catalysed by acetylglutamate kinase: argB (AL524_04530).
Uroporphyrinogen I <=> Coproporphyrinogen I. Uroporphyrinogen I <=> Coproporphyrinogen I + 4 CO2 (R04972, EC 4.1.1.37). Catalysed by uroporphyrinogen decarboxylase: AL524_04775.
Heme <=> Heme O. Heme + H2O + trans,trans-Farnesyl diphosphate <=> Heme O + Diphosphate (R07411, EC 2.5.1.141). Catalysed by heme o synthase: AL524_20765.
3-Phospho-D-glycerate <=> 3-Phospho-D-glyceroyl phosphate. ATP + 3-Phospho-D-glycerate <=> ADP + 3-Phospho-D-glyceroyl phosphate (R01512, EC 2.7.2.3). Catalysed by phosphoglycerate kinase: AL524_22620.
3-Phospho-D-glycerate <=> 3-Phosphonooxypyruvate. 3-Phospho-D-glycerate + NAD+ <=> 3-Phosphonooxypyruvate + NADH + H+ (R01513, EC 1.1.1.95). Catalysed by D-3-phosphoglycerate dehydrogenase / 2-oxoglutarate reductase: AL524_06965.
L-Serine <=> Pyruvate. L-Serine <=> Pyruvate + Ammonia (R00220, EC 4.3.1.17, 4.3.1.19). Catalysed by L-serine dehydratase: AL524_07810, AL524_13525, AL524_23520; threonine dehydratase: ilvA (AL524_03315), AL524_23540.
L-Serine <=> O-Phospho-L-serine. O-Phospho-L-serine + H2O <=> L-Serine + Orthophosphate (R00582, EC 3.1.3.3). Catalysed by phosphoserine phosphatase: serB (AL524_06935).
O-Phospho-L-serine <=> 3-Phosphonooxypyruvate. O-Phospho-L-serine + 2-Oxoglutarate <=> 3-Phosphonooxypyruvate + L-Glutamate (R04173, EC 2.6.1.52). Catalysed by phosphoserine aminotransferase: AL524_18060.
L-Cystathionine <=> L-Homocysteine. L-Cystathionine + H2O <=> L-Homocysteine + Ammonia + Pyruvate (R01286, EC 4.4.1.13). Catalysed by cysteine-S-conjugate beta-lyase: AL524_06670, AL524_23050; cysteine-S-conjugate beta-lyase: AL524_15705.
L-Homocysteine <=> L-Methionine. 5-Methyltetrahydrofolate + L-Homocysteine <=> Tetrahydrofolate + L-Methionine (R00946, EC 2.1.1.13). Catalysed by 5-methyltetrahydrofolate--homocysteine methyltransferase: AL524_04875.
2-(2'-Methylthio)ethylmalic acid <=> 3-(2'-Methylthio)ethylmalic acid (R08620, EC 4.2.1.170). Catalysed by 3-isopropylmalate/(R)-2-methylmalate dehydratase large subunit: leuC.
2-Oxo-5-methylthiopentanoic acid <=> Homomethionine. 2-Oxo-5-methylthiopentanoic acid + L-Amino acid <=> Homomethionine + 2-Oxo acid (R08622, EC 2.6.1.-). Catalysed by branched-chain amino acid aminotransferase: AL524_03305.
L-Homocysteine <=> L-Methionine. 5-Methyltetrahydropteroyltri-L-glutamate + L-Homocysteine <=> Tetrahydropteroyltri-L-glutamate + L-Methionine (R04405, EC 2.1.1.14). Catalysed by 5-methyltetrahydropteroyltriglutamate--homocysteine methyltransferase: AL524_03605.
L-Homocysteine <=> L-Methionine. S-Methyl-L-methionine + L-Homocysteine <=> 2 L-Methionine (R11063, EC 2.1.1.10). Catalysed by homocysteine S-methyltransferase: AL524_21185.
D-Glycerate <=> 2-Phospho-D-glycerate. D-Glycerate + ATP <=> 2-Phospho-D-glycerate + ADP (R08572, EC 2.7.1.165). Catalysed by glycerate 2-kinase: AL524_03365, AL524_07865, AL524_23615.
2-Phospho-D-glycerate <=> Phosphoenolpyruvate. 2-Phospho-D-glycerate <=> Phosphoenolpyruvate + H2O (R00658, EC 4.2.1.11). Catalysed by enolase 1/2/3: AL524_07895.
2-Phospho-D-glycerate <=> 3-Phospho-D-glycerate (R01518, EC 5.4.2.11, 5.4.2.12). Catalysed by 2,3-bisphosphoglycerate-dependent phosphoglycerate mutase: AL524_18840; 2,3-bisphosphoglycerate-independent phosphoglycerate mutase: AL524_02290; 2,3-bisphosphoglycerate-dependent phosphoglycerate mutase: AL524_22545.
Ammonia <=> Carbamoyl phosphate. ATP + Ammonia + HCO3- <=> ADP + Carbamoyl phosphate + H2O (R00150, EC 2.7.2.2). Catalysed by carbamate kinase: arcC (AL524_06285), arcC (AL524_07150), AL524_22610.
Ammonia <=> L-Glutamine. L-Glutamine + H2O <=> L-Glutamate + Ammonia (R00256, EC 3.5.1.2, 6.3.5.5). Catalysed by glutaminase: AL524_15370, AL524_19020; carbamoyl-phosphate synthase large subunit: carB; carbamoyl-phosphate synthase small subunit: AL524_22290.
L-Proline <=> (S)-1-Pyrroline-5-carboxylate. L-Proline + NAD+ <=> (S)-1-Pyrroline-5-carboxylate + NADH + H+ (R01248, EC 1.5.1.2). Catalysed by pyrroline-5-carboxylate reductase: AL524_21045.
L-Proline <=> (S)-1-Pyrroline-5-carboxylate. L-Proline + NADP+ <=> (S)-1-Pyrroline-5-carboxylate + NADPH + H+ (R01251, EC 1.5.1.2). Catalysed by pyrroline-5-carboxylate reductase: AL524_21045.
L-Proline <=> (S)-1-Pyrroline-5-carboxylate. L-Proline + Quinone <=> (S)-1-Pyrroline-5-carboxylate + Hydroquinone (R01253, EC 1.5.5.2). Catalysed by RHH-type transcriptional regulator, proline utilization regulon repressor / proline dehydrogenase / delta 1-pyrroline-5-carboxylate dehydrogenase: putA (AL524_17215).
ATP + Glycerol <=> ADP + sn-Glycerol 3-phosphate (R00847, EC 2.7.1.30). Catalysed by glycerol kinase: glpK (AL524_04360).
Links Glycerol and Glycerone. Glycerol + NAD+ <=> Glycerone + NADH + H+ (R01034, EC 1.1.1.6). Catalysed by glycerol dehydrogenase: gldA (AL524_04465).
Phosphatidate <=> CDP-diacylglycerol. CDP-diacylglycerol + H2O <=> CMP + Phosphatidate (R01797, EC 3.6.1.26). Catalysed by CDP-diacylglycerol pyrophosphatase: AL524_04300.
CDP-diacylglycerol <=> Phosphatidylserine. CDP-diacylglycerol + L-Serine <=> CMP + Phosphatidylserine (R01800, EC 2.7.8.8). Catalysed by CDP-diacylglycerol---serine O-phosphatidyltransferase: AL524_08880.
Phosphatidylserine <=> Phosphatidylethanolamine. Phosphatidylserine <=> Phosphatidylethanolamine + CO2 (R02055, EC 4.1.1.65). Catalysed by phosphatidylserine decarboxylase: psd (AL524_05820).
Phosphatidate <=> CDP-diacylglycerol. CTP + Phosphatidate <=> Diphosphate + CDP-diacylglycerol (R01799, EC 2.7.7.41). Catalysed by phosphatidate cytidylyltransferase: AL524_21590.
Phosphatidate <=> 1-Acyl-sn-glycerol 3-phosphate. Phosphatidate + CoA <=> 1-Acyl-sn-glycerol 3-phosphate + Acyl-CoA (R02241, EC 2.3.1.51). Catalysed by 1-acyl-sn-glycerol-3-phosphate acyltransferase: AL524_23085.
1,2-Diacyl-sn-glycerol <=> Phosphatidate. ATP + 1,2-Diacyl-sn-glycerol <=> ADP + Phosphatidate (R02240, EC 2.7.1.107). Catalysed by diacylglycerol kinase (ATP): AL524_05085.
Phosphatidylcholine <=> (9Z,12Z,15Z)-Octadecatrienoic acid. Phosphatidylcholine + H2O <=> 1-Acyl-sn-glycero-3-phosphocholine + (9Z,12Z,15Z)-Octadecatrienoic acid (R07859, EC 3.1.1.4). Catalysed by phospholipase A1/A2: AL524_03565.
Phosphatidylcholine <=> (9Z,12Z,15Z)-Octadecatrienoic acid. Phosphatidylcholine + H2O <=> 2-Acyl-sn-glycero-3-phosphocholine + (9Z,12Z,15Z)-Octadecatrienoic acid (R07860, EC 3.1.1.32). Catalysed by phospholipase A1/A2: AL524_03565.
